Purine metabolism in an organism or community that the file does not name
Subsystem of SRR9220080.asm1 (Gibbons-Lab/2021_microbiome_course_data), a genome-scale metabolic model of an organism or community that the file does not name. It holds 11 reactions and 8 genes.
The model file names no subsystems; reactions are grouped by the subsystem or pathway that their identifiers have in BiGG, VMH, KEGG or MetaCyc, so a group may be only a fragment of its pathway.

1. DGTP:pyruvate 2-O-phosphotransferase, cytosol, EC 2.7.1.40
   DGDP + H+ + Phosphoenolpyruvate → DGTP + Pyruvate  (cytosol)
   Genes: k141_16_238

2. ANTDR
   ATP + Reduced FMN → DATP + FMN C17H19N4O9P + H2O  (cytosol)
   Genes: k141_73_249

3. AP3S
   ADP + ATP + 4 H+ → P1,P3-Bis(5-adenosyl) triphosphate + Diphosphate  (cytosol)
   Genes: k141_80_62

4. TPHAP
   H2O + P1,P3-Bis(5-adenosyl) triphosphate → ADP + AMP + 5 H+  (cytosol)

5. Deoxyguanosine kinase, EC 2.7.1.113, 2.7.1.145, 2.7.1.74
   ATP + Deoxyguanosine → ADP + DGMP + H+  (cytosol)
   Genes: k141_16_82

6. GDPDPKE
   ATP + GTP + 6 H+ → AMP + PppGpp  (cytosol)
   Genes: k141_73_35 or k141_73_65

7. GDTPR
   H2O + PppGpp → 8 H+ + Phosphate + Guanosine 3',5'-bis(diphosphate)  (cytosol)
   Genes: k141_16_207 or k141_73_65

8. PPGPPDPE
   H2O + PppGpp → GTP + 7 H+ + Diphosphate  (cytosol)
   Genes: k141_73_35

9. Ribosylpyrimidine nucleosidase, EC 3.2.2.1, 3.2.2.8
   Guanosine + H2O → Guanine + D-Ribose  (cytosol)
   Genes: k141_16_59

10. RNTR2_2
   Reduced FMN + GTP → DGTP + FMN C17H19N4O9P + H2O  (cytosol)
   Genes: k141_73_249

11. DATP:pyruvate O2-phosphotransferase Purine metabolism EC:2.7.1.40
   DADP + H+ + Phosphoenolpyruvate → DATP + Pyruvate  (cytosol)
   Genes: k141_16_238

Genes: k141_16_238, k141_73_249, k141_80_62, k141_16_82, k141_73_35, k141_73_65, k141_16_207, k141_16_59